Pathway: Lysine biosynthesis - Mycobacterium tuberculosis RGTB327
KEGG pathway mtg00300
Organism: Mycobacterium tuberculosis RGTB327 (Prokaryotes > Bacteria > Actinomycetota > Mycobacterium)
The steps and any description are KEGG's general ones. This genome's genes are matched to them by orthology.
Class: Metabolism > Amino acid metabolism

Lysine biosynthesis, succinyl-DAP pathway, aspartate => lysine (module M00016, partly present)
1. L-Aspartate => 4-Phospho-L-aspartate. ATP + L-Aspartate <=> ADP + 4-Phospho-L-aspartate (R00480, EC 2.7.2.4). Catalysed by aspartate kinase: MRGA327_22845.
2. 4-Phospho-L-aspartate => L-Aspartate 4-semialdehyde. L-Aspartate 4-semialdehyde + Orthophosphate + NADP+ <=> 4-Phospho-L-aspartate + NADPH + H+ (R02291, EC 1.2.1.11). Catalysed by aspartate-semialdehyde dehydrogenase: MRGA327_22840.
3. L-Aspartate 4-semialdehyde => (2S,4S)-4-Hydroxy-2,3,4,5-tetrahydrodipicolinate. L-Aspartate 4-semialdehyde + Pyruvate <=> (2S,4S)-4-Hydroxy-2,3,4,5-tetrahydrodipicolinate + H2O (R10147, EC 4.3.3.7). Catalysed by 4-hydroxy-tetrahydrodipicolinate synthase: MRGA327_16885.
4. (2S,4S)-4-Hydroxy-2,3,4,5-tetrahydrodipicolinate => 2,3,4,5-Tetrahydrodipicolinate. 2,3,4,5-Tetrahydrodipicolinate + NAD+ + H2O <=> (2S,4S)-4-Hydroxy-2,3,4,5-tetrahydrodipicolinate + NADH + H+ (R04198, EC 1.17.1.8). Catalysed by 4-hydroxy-tetrahydrodipicolinate reductase: MRGA327_16995. Alternatively: 2,3,4,5-Tetrahydrodipicolinate + NADP+ + H2O <=> (2S,4S)-4-Hydroxy-2,3,4,5-tetrahydrodipicolinate + NADPH + H+ (R04199, EC 1.17.1.8). Catalysed by 4-hydroxy-tetrahydrodipicolinate reductase: MRGA327_16995.
5. 2,3,4,5-Tetrahydrodipicolinate => N-Succinyl-2-L-amino-6-oxoheptanedioate. Succinyl-CoA + 2,3,4,5-Tetrahydrodipicolinate + H2O <=> CoA + N-Succinyl-2-L-amino-6-oxoheptanedioate (R04365, EC 2.3.1.117). Catalysed by 2,3,4,5-tetrahydropyridine-2,6-dicarboxylate N-succinyltransferase: MRGA327_07565.
6. N-Succinyl-2-L-amino-6-oxoheptanedioate <=> N-Succinyl-LL-2,6-diaminoheptanedioate. N-Succinyl-LL-2,6-diaminoheptanedioate + 2-Oxoglutarate <=> N-Succinyl-2-L-amino-6-oxoheptanedioate + L-Glutamate (R04475, EC 2.6.1.17). Catalysed by acetylornithine/N-succinyldiaminopimelate aminotransferase: argD (MRGA327_10265); N-succinyldiaminopimelate aminotransferase: MRGA327_05385.
7. N-Succinyl-LL-2,6-diaminoheptanedioate => LL-2,6-Diaminoheptanedioate. N-Succinyl-LL-2,6-diaminoheptanedioate + H2O <=> Succinate + LL-2,6-Diaminoheptanedioate (R02734, EC 3.5.1.18). Catalysed by succinyl-diaminopimelate desuccinylase: MRGA327_07570.
8. LL-2,6-Diaminoheptanedioate <=> meso-2,6-Diaminoheptanedioate (R02735, EC 5.1.1.7). Catalysed by diaminopimelate epimerase: dapF (MRGA327_16710).
9. meso-2,6-Diaminoheptanedioate => L-Lysine. Reaction R00451. No gene is listed for this step.

Further reactions
* meso-2,6-Diaminoheptanedioate => UDP-N-acetylmuramoyl-L-alanyl-gamma-D-glutamyl-meso-2,6-diaminopimelate. ATP + UDP-N-acetylmuramoyl-L-alanyl-D-glutamate + meso-2,6-Diaminoheptanedioate <=> ADP + Orthophosphate + UDP-N-acetylmuramoyl-L-alanyl-gamma-D-glutamyl-meso-2,6-diaminopimelate (R02788, EC 6.3.2.13). Catalysed by UDP-N-acetylmuramoyl-L-alanyl-D-glutamate--2,6-diaminopimelate ligase: murE (MRGA327_13320).
* L-Homoserine <=> L-Aspartate 4-semialdehyde. L-Homoserine + NAD+ <=> L-Aspartate 4-semialdehyde + NADH + H+ (R01773, EC 1.1.1.3). Catalysed by homoserine dehydrogenase: MRGA327_08110.
* L-Homoserine <=> L-Aspartate 4-semialdehyde. L-Homoserine + NADP+ <=> L-Aspartate 4-semialdehyde + NADPH + H+ (R01775, EC 1.1.1.3). Catalysed by homoserine dehydrogenase: MRGA327_08110.
